One subsystem of 211110.3 (emmamglass/PATHGENN), a genome-scale metabolic model of Streptococcus agalactiae NEM316: 4 reactions and 7 genes.
The model file names no subsystems; reactions are grouped by the subsystem or pathway that their identifiers have in BiGG, VMH, KEGG or MetaCyc, so a group may be only a fragment of its pathway.
Identifiers like bph:Bphy_7446 are KEGG genes, often of other species, which seem to stand in for this genome's matching genes.

1. 4-Nitrophenylphosphatase, EC 3.1.3.1, 3.1.3.2, 3.1.3.41
   4-Nitrophenyl phosphate + H2O <=> PNP + Phosphate  (cytosol)
   Genes: bph:Bphy_7446 or sag:SAG0892

2. Benzoyl phosphate phosphohydrolase, EC 3.6.1.7
   Benzoyl phosphate + H2O => Phosphate + H+ + Benzoate  (cytosol)
   Genes: san:gbs1656

3. Acylamide aminohydrolase, EC 3.5.1.4
   Benzamide + H2O => NH3 + Benzoate  (cytosol)
   Genes: san:gbs1540 or san:gbs1660 or lagg:B0E33_10030

4. (S)-2-Hydroxy-2-Phenylacetate:Acceptor 2-Oxidoreductase, EC 1.1.99.31
   (S)-Mandelate + FMN <=> Benzoylformate + FMNH2  (cytosol)
   Genes: bhm:D558_0941

Subsystem: Aminobenzoate degradation